Pentose phosphate pathway in Lactobacillus fermentum IFO 3956
Subsystem of AGORA2 Lactobacillus fermentum IFO 3956, a genome-scale metabolic model of Lactobacillus fermentum IFO 3956, version 2.01. It holds 15 reactions and 17 genes.
Reactions are grouped by the subsystem they have in other AGORA2 strains.

reaction | equation | compartment | EC | gene rule | PMID
DRBK: Deoxyribokinase | ATP + 2-deoxy-D-ribose -> 2-deoxy-D-ribose 5-phosphate(2-) + ADP + H+ | cytoplasm | 2.7.1.15 | 334390.12.peg.2008 or 334390.12.peg.1947 or 334390.12.peg.2004 | -
DRPAr: 2-Deoxy-D-ribose-5-phosphate acetaldehyde-lyase | 2-deoxy-D-ribose 5-phosphate(2-) <-> Acetaldehyde + Glyceraldehyde 3-phosphate | cytoplasm | 4.1.2.4 | 334390.12.peg.2006 | -
TALA: Transaldolase | Glyceraldehyde 3-phosphate + Sedoheptulose 7-phosphate <-> D-Erythrose 4-phosphate + D-Fructose 6-phosphate | cytoplasm | 2.2.1.2 | 334390.5.1898_41.peg | -
TKT2: Transketolase | D-Erythrose 4-phosphate + D-xylulose 5-phosphate(2-) <-> D-Fructose 6-phosphate + Glyceraldehyde 3-phosphate | cytoplasm | 2.2.1.1 | 334390.5.1897_42.peg or 334390.5.1902_42.peg | -
TKT1: Transketolase | alpha-D-Ribose 5-phosphate + D-xylulose 5-phosphate(2-) <-> Glyceraldehyde 3-phosphate + Sedoheptulose 7-phosphate | cytoplasm | 2.2.1.1 | 334390.5.1897_42.peg or 334390.5.1902_42.peg | -
GNK: gluconokinase | ATP + D-gluconate -> 6-Phospho-D-gluconate + ADP + H+ | cytoplasm | 2.7.1.12 | 334390.12.peg.1222 | -
GND: Phosphogluconate Dehydrogenase | 6-Phospho-D-gluconate + NADP+ -> CO2 + NADPH + D-ribulose 5-phosphate(2-) | cytoplasm | 1.1.1.351, 1.1.1.44 | 334390.5.1939_18.peg | -
RPE: Ribulose 5-Phosphate 3-Epimerase | D-ribulose 5-phosphate(2-) <-> D-xylulose 5-phosphate(2-) | cytoplasm | 5.1.3.1 | 334390.12.peg.1435 | -
XU5PG3PL: D-Xylulose 5-phosphate D-glyceraldehyde-3-phosphate-lyase | phosphate + D-xylulose 5-phosphate(2-) -> Acetyl phosphate + Glyceraldehyde 3-phosphate + H2O | cytoplasm | 4.1.2.22 | 334390.12.peg.2014 | -
PGL: 6-Phosphogluconolactonase | 6-phospho-D-glucono-1,5-lactone + H2O -> 6-Phospho-D-gluconate + H+ | cytoplasm | 3.1.1.31 | 334390.5.1750_32.peg or 334390.5.608_32.peg | -
RBK: Ribokinase | ATP + D-ribose -> ADP + H+ + alpha-D-Ribose 5-phosphate | cytoplasm | 2.7.1.15 | 334390.12.peg.2008 or 334390.12.peg.1947 or 334390.12.peg.2004 | -
PRPPS: Phosphoribosylpyrophosphate Synthetase | ATP + alpha-D-Ribose 5-phosphate <-> AMP + H+ + 5-Phospho-alpha-D-ribose 1-diphosphate | cytoplasm | 2.7.6.1 | 334390.12.peg.669 or 334390.12.peg.224 | -
RBK_D: D-Ribulokinase | ATP + D-ribulose -> ADP + H+ + D-ribulose 5-phosphate(2-) | cytoplasm | 2.7.1.47 | 334390.12.peg.1789 | -
RBK_L1: L-ribulokinase (L-ribulose) | ATP + L-Ribulose -> ADP + H+ + L-Ribulose 5-phosphate | cytoplasm | 2.7.1.16 | 334390.12.peg.1789 | -
XYLK: Xylulokinase | ATP + D-xylulose -> ADP + H+ + D-xylulose 5-phosphate(2-) | cytoplasm | 2.7.1.17 | 334390.12.peg.458 | -

Genes: 334390.12.peg.2008, 334390.12.peg.1947, 334390.12.peg.2004, 334390.12.peg.2006, 334390.5.1939_18.peg, 334390.12.peg.1222, 334390.5.1750_32.peg, 334390.5.608_32.peg, 334390.12.peg.669, 334390.12.peg.224, 334390.12.peg.1789, 334390.12.peg.1435, 334390.5.1898_41.peg, 334390.5.1897_42.peg, 334390.5.1902_42.peg, 334390.12.peg.2014, 334390.12.peg.458